A KEGG organism pathway
Organism: Rothia terrae (Prokaryotes > Bacteria > Actinomycetota > Rothia)
Projected from a reference pathway through KEGG orthologs, so not all of it need apply to this organism.

[Reaction sequence 1]
(1) beta-D-Glucose 6-phosphate => D-Glucono-1,5-lactone 6-phosphate. beta-D-Glucose 6-phosphate + NADP+ <=> D-Glucono-1,5-lactone 6-phosphate + NADPH + H+ (R02736, EC 1.1.1.363, 1.1.1.49). Catalysed by glucose-6-phosphate 1-dehydrogenase: IDM49_06680. Alternatively: beta-D-Glucose 6-phosphate + NAD+ <=> D-Glucono-1,5-lactone 6-phosphate + NADH + H+ (R10907, EC 1.1.1.363). Catalysed by glucose-6-phosphate 1-dehydrogenase: IDM49_06680.
(2) D-Glucono-1,5-lactone 6-phosphate => 6-Phospho-D-gluconate. D-Glucono-1,5-lactone 6-phosphate + H2O <=> 6-Phospho-D-gluconate (R02035, EC 3.1.1.31). Catalysed by 6-phosphogluconolactonase: pgl (IDM49_06690).
(3) 6-Phospho-D-gluconate => D-Ribulose 5-phosphate. 6-Phospho-D-gluconate + NADP+ <=> D-Ribulose 5-phosphate + CO2 + NADPH + H+ (R01528, EC 1.1.1.44). Catalysed by 6-phosphogluconate dehydrogenase: gndA (IDM49_05245). Alternatively: 6-Phospho-D-gluconate + NAD+ <=> D-Ribulose 5-phosphate + CO2 + NADH + H+ (R10221, EC 1.1.1.343). Catalysed by 6-phosphogluconate dehydrogenase: gndA.
(4) D-Ribulose 5-phosphate <=> D-Xylulose 5-phosphate (R01529, EC 5.1.3.1). Catalysed by ribulose-phosphate 3-epimerase: rpe (IDM49_07105).
(5) From the product of step 3: D-Ribulose 5-phosphate <=> D-Ribose 5-phosphate. D-Ribose 5-phosphate <=> D-Ribulose 5-phosphate (R01056, EC 5.3.1.6). Catalysed by ribose 5-phosphate isomerase B: IDM49_05345.
(6) D-Ribose 5-phosphate + D-Xylulose 5-phosphate <=> Sedoheptulose 7-phosphate + D-Glyceraldehyde 3-phosphate. Sedoheptulose 7-phosphate + D-Glyceraldehyde 3-phosphate <=> D-Ribose 5-phosphate + D-Xylulose 5-phosphate (R01641, EC 2.2.1.1). Catalysed by transketolase: IDM49_06670.
(7) Sedoheptulose 7-phosphate + D-Glyceraldehyde 3-phosphate <=> D-Erythrose 4-phosphate + D-Fructose 6-phosphate (R08575, EC 2.2.1.2). Catalysed by transaldolase: tal (IDM49_06675).
(8) D-Erythrose 4-phosphate + D-Xylulose 5-phosphate <=> D-Fructose 6-phosphate + D-Glyceraldehyde 3-phosphate. D-Fructose 6-phosphate + D-Glyceraldehyde 3-phosphate <=> D-Erythrose 4-phosphate + D-Xylulose 5-phosphate (R01067, EC 2.2.1.1). Catalysed by transketolase: IDM49_06670.
(9) D-Fructose 6-phosphate <=> alpha-D-Glucose 6-phosphate. alpha-D-Glucose 6-phosphate <=> D-Fructose 6-phosphate (R13199, EC 5.3.1.9). Catalysed by glucose-6-phosphate isomerase: pgi (IDM49_03940).
(10) alpha-D-Glucose 6-phosphate <=> beta-D-Glucose 6-phosphate (R02739, EC 5.3.1.9). Catalysed by glucose-6-phosphate isomerase: pgi.

[Reaction sequence 2]
(1) alpha-D-Glucose => alpha-D-Glucose 6-phosphate. Polyphosphate + alpha-D-Glucose <=> Polyphosphate + alpha-D-Glucose 6-phosphate (R02189, EC 2.7.1.63). Catalysed by polyphosphate glucokinase: IDM49_07450.
(2) alpha-D-Glucose 6-phosphate <=> D-Fructose 6-phosphate. Reaction R13199 (pgi), as in step 9 of reaction sequence 1.
(3) D-Fructose 6-phosphate => D-Fructose 1,6-bisphosphate. ATP + D-Fructose 6-phosphate <=> ADP + D-Fructose 1,6-bisphosphate (R00756, EC 2.7.1.11). Catalysed by ATP-dependent phosphofructokinase / diphosphate-dependent phosphofructokinase: IDM49_03000.
(4) D-Fructose 1,6-bisphosphate <=> Glycerone phosphate + D-Glyceraldehyde 3-phosphate (R01068, EC 4.1.2.13). Catalysed by fructose-bisphosphate aldolase, class II: fbaA (IDM49_01310).
(5) Glycerone phosphate <=> D-Glyceraldehyde 3-phosphate. D-Glyceraldehyde 3-phosphate <=> Glycerone phosphate (R01015, EC 5.3.1.1). Catalysed by triosephosphate isomerase (TIM): IDM49_06700.
(6) D-Glyceraldehyde 3-phosphate <=> 3-Phospho-D-glyceroyl phosphate. D-Glyceraldehyde 3-phosphate + Orthophosphate + NAD+ <=> 3-Phospho-D-glyceroyl phosphate + NADH + H+ (R01061, EC 1.2.1.12). Catalysed by glyceraldehyde 3-phosphate dehydrogenase (phosphorylating): IDM49_01050, gap (IDM49_06710).
(7) 3-Phospho-D-glyceroyl phosphate <=> 3-Phospho-D-glycerate. ATP + 3-Phospho-D-glycerate <=> ADP + 3-Phospho-D-glyceroyl phosphate (R01512, EC 2.7.2.3). Catalysed by phosphoglycerate kinase: IDM49_06705.
(8) 3-Phospho-D-glycerate <=> 2-Phospho-D-glycerate. 2-Phospho-D-glycerate <=> 3-Phospho-D-glycerate (R01518, EC 5.4.2.11). Catalysed by 2,3-bisphosphoglycerate-dependent phosphoglycerate mutase: IDM49_09790.
(9) 2-Phospho-D-glycerate <=> Phosphoenolpyruvate. 2-Phospho-D-glycerate <=> Phosphoenolpyruvate + H2O (R00658, EC 4.2.1.11). Catalysed by enolase 1/2/3: eno (IDM49_09125).
(10) Phosphoenolpyruvate => Pyruvate. ATP + Pyruvate <=> ADP + Phosphoenolpyruvate (R00200, EC 2.7.1.40). Catalysed by pyruvate kinase: pyk (IDM49_06880).

[Reaction sequence 3]
(1) Acetyl-CoA + Oxaloacetate <=> Citrate. Citrate + CoA <=> Acetyl-CoA + H2O + Oxaloacetate (R00351, EC 2.3.3.1). Catalysed by citrate synthase: IDM49_03975.
(2) Citrate => Isocitrate. Citrate <=> cis-Aconitate + H2O (R01325, EC 4.2.1.3). Catalysed by aconitate hydratase: acnA (IDM49_07210). Then: Isocitrate <=> cis-Aconitate + H2O (R01900, EC 4.2.1.3). Catalysed by aconitate hydratase: acnA. Alternatively: Citrate <=> Isocitrate (R01324, EC 4.2.1.3). Catalysed by aconitate hydratase: acnA.
(3) Isocitrate => 2-Oxoglutarate. Isocitrate + NADP+ <=> Oxalosuccinate + NADPH + H+ (R01899, EC 1.1.1.42). Catalysed by isocitrate dehydrogenase: IDM49_03875. Then: Oxalosuccinate <=> 2-Oxoglutarate + CO2 (R00268, EC 1.1.1.42). Catalysed by isocitrate dehydrogenase: IDM49_03875. Alternatively: Isocitrate + NADP+ <=> 2-Oxoglutarate + CO2 + NADPH + H+ (R00267, EC 1.1.1.42). Catalysed by isocitrate dehydrogenase: IDM49_03875.
(4) 2-Oxoglutarate + Enzyme N6-(lipoyl)lysine => [Dihydrolipoyllysine-residue succinyltransferase] S-succinyldihydrolipoyllysine. 2-Oxoglutarate + Thiamin diphosphate <=> 3-Carboxy-1-hydroxypropyl-ThPP + CO2 (R00621, EC 1.2.4.2). Catalysed by multifunctional 2-oxoglutarate metabolism enzyme: IDM49_04505. Then: 3-Carboxy-1-hydroxypropyl-ThPP + Enzyme N6-(lipoyl)lysine <=> [Dihydrolipoyllysine-residue succinyltransferase] S-succinyldihydrolipoyllysine + Thiamin diphosphate (R03316, EC 1.2.4.2). Catalysed by multifunctional 2-oxoglutarate metabolism enzyme: IDM49_04505. Alternatively: 2-Oxoglutarate + Enzyme N6-(lipoyl)lysine <=> [Dihydrolipoyllysine-residue succinyltransferase] S-succinyldihydrolipoyllysine + CO2 (R01700, EC 1.2.4.2). Catalysed by multifunctional 2-oxoglutarate metabolism enzyme: IDM49_04505.
(5) [Dihydrolipoyllysine-residue succinyltransferase] S-succinyldihydrolipoyllysine => Succinyl-CoA + Enzyme N6-(dihydrolipoyl)lysine. Succinyl-CoA + Enzyme N6-(dihydrolipoyl)lysine <=> CoA + [Dihydrolipoyllysine-residue succinyltransferase] S-succinyldihydrolipoyllysine (R02570, EC 2.3.1.61). Catalysed by multifunctional 2-oxoglutarate metabolism enzyme: IDM49_04505.
(6) Enzyme N6-(dihydrolipoyl)lysine => Enzyme N6-(lipoyl)lysine. Enzyme N6-(dihydrolipoyl)lysine + NAD+ <=> Enzyme N6-(lipoyl)lysine + NADH + H+ (R07618, EC 1.8.1.4). Catalysed by dihydrolipoyl dehydrogenase: lpdA (IDM49_07375).
(7) Succinyl-CoA <=> Succinate. ATP + Succinate + CoA <=> ADP + Orthophosphate + Succinyl-CoA (R00405, EC 6.2.1.5). Catalysed by succinyl-CoA synthetase alpha subunit: sucD (IDM49_02200); succinyl-CoA synthetase beta subunit: sucC (IDM49_02195).
(8) Succinate <=> Fumarate. Quinone + Succinate <=> Hydroquinone + Fumarate (R02164, EC 1.3.5.1). Catalysed by succinate dehydrogenase flavoprotein subunit: IDM49_09185, IDM49_10625; succinate dehydrogenase iron-sulfur subunit: IDM49_09180, IDM49_10620; succinate dehydrogenase cytochrome b subunit: sdhC (IDM49_09195), IDM49_10630; succinate dehydrogenase membrane anchor subunit: IDM49_09190.
(9) Fumarate <=> (S)-Malate. (S)-Malate <=> Fumarate + H2O (R01082, EC 4.2.1.2). Catalysed by fumarate hydratase, class II: IDM49_09030.
(10) (S)-Malate => Oxaloacetate. (S)-Malate + NAD+ <=> Oxaloacetate + NADH + H+ (R00342, EC 1.1.1.37). Catalysed by malate dehydrogenase: IDM49_07340. Alternatively: (S)-Malate + Quinone <=> Oxaloacetate + Hydroquinone (R00361, EC 1.1.5.4). Catalysed by malate dehydrogenase (quinone): IDM49_04820.

[Reaction sequence 4]
(1) Glycine + Lipoylprotein <=> [Protein]-S8-aminomethyldihydrolipoyllysine + CO2 (R03425, EC 1.4.4.2). Catalysed by glycine cleavage system P protein (glycine dehydrogenase): gcvP (IDM49_03170).
(2) [Protein]-S8-aminomethyldihydrolipoyllysine + Tetrahydrofolate <=> Dihydrolipoylprotein + 5,10-Methylenetetrahydrofolate + Ammonia (R04125, EC 2.1.2.10). Catalysed by glycine cleavage system T protein (aminomethyltransferase): gcvT (IDM49_03175).
(3) Dihydrolipoylprotein => Lipoylprotein. Dihydrolipoylprotein + NAD+ <=> Lipoylprotein + NADH + H+ (R03815, EC 1.8.1.4). Catalysed by dihydrolipoyl dehydrogenase: lpdA.
(4) From the substrate of step 2: Glycine + Tetrahydrofolate => Ammonia + 5,10-Methylenetetrahydrofolate. Glycine + Tetrahydrofolate + NAD+ <=> 5,10-Methylenetetrahydrofolate + Ammonia + CO2 + NADH + H+ (R01221, EC 1.4.1.27). Catalysed by glycine cleavage system P protein (glycine dehydrogenase): gcvP; dihydrolipoyl dehydrogenase: lpdA; glycine cleavage system T protein (aminomethyltransferase): gcvT; glycine cleavage system H protein: gcvH (IDM49_07670).

[Reaction sequence 5]
(1) 3-Phospho-D-glycerate => 3-Phosphonooxypyruvate. 3-Phospho-D-glycerate + NAD+ <=> 3-Phosphonooxypyruvate + NADH + H+ (R01513, EC 1.1.1.95). Catalysed by D-3-phosphoglycerate dehydrogenase / 2-oxoglutarate reductase: IDM49_04875.
(2) 3-Phosphonooxypyruvate => O-Phospho-L-serine. O-Phospho-L-serine + 2-Oxoglutarate <=> 3-Phosphonooxypyruvate + L-Glutamate (R04173, EC 2.6.1.52). Catalysed by phosphoserine aminotransferase: IDM49_02150.
(3) O-Phospho-L-serine => L-Serine. O-Phospho-L-serine + H2O <=> L-Serine + Orthophosphate (R00582, EC 3.1.3.3). Catalysed by phosphoserine phosphatase: serB (IDM49_06510).

[Reaction sequence 6]
(1) L-Serine => O-Acetyl-L-serine. L-Serine + Acetyl-CoA <=> O-Acetyl-L-serine + CoA (R00586, EC 2.3.1.30). Catalysed by serine O-acetyltransferase: cysE (IDM49_05250).
(2) O-Acetyl-L-serine + Hydrogen sulfide => L-Cysteine. O-Acetyl-L-serine + Hydrogen sulfide <=> L-Cysteine + Acetate (R00897, EC 2.5.1.47). Catalysed by cysteine synthase: cysK (IDM49_05255).

[Reaction sequence 7]
(1) Acetyl-CoA <=> Acetyl phosphate. Acetyl-CoA + Orthophosphate <=> CoA + Acetyl phosphate (R00230, EC 2.3.1.8). Catalysed by phosphate acetyltransferase: pta (IDM49_00820).
(2) Acetyl phosphate <=> Acetate. ATP + Acetate <=> ADP + Acetyl phosphate (R00315, EC 2.7.2.1). Catalysed by acetate kinase: IDM49_00815.

[Reaction sequence 8 (genes listed for only part of it)]
(1) CO2 + D-Ribulose 1,5-bisphosphate => 3-Phospho-D-glycerate. Reaction R00024. No gene is listed for this step.
(2) 3-Phospho-D-glycerate <=> 3-Phospho-D-glyceroyl phosphate. Reaction R01512 (IDM49_06705), as in step 7 of reaction sequence 2.
(3) 3-Phospho-D-glyceroyl phosphate <=> D-Glyceraldehyde 3-phosphate. Reaction R01061 (IDM49_01050, gap), as in step 6 of reaction sequence 2.
(4) D-Glyceraldehyde 3-phosphate <=> Glycerone phosphate. Reaction R01015 (IDM49_06700), as in step 5 of reaction sequence 2.
(5) D-Glyceraldehyde 3-phosphate + Glycerone phosphate <=> D-Fructose 1,6-bisphosphate. Reaction R01068 (fbaA), as in step 4 of reaction sequence 2.
(6) D-Fructose 1,6-bisphosphate => D-Fructose 6-phosphate. D-Fructose 1,6-bisphosphate + H2O <=> D-Fructose 6-phosphate + Orthophosphate (R00762, EC 3.1.3.11). Catalysed by fructose-1,6-bisphosphatase II: glpX (IDM49_09015).
(7) D-Fructose 6-phosphate + D-Glyceraldehyde 3-phosphate <=> D-Erythrose 4-phosphate + D-Xylulose 5-phosphate. Reaction R01067 (IDM49_06670), as in step 8 of reaction sequence 1.
(8) D-Erythrose 4-phosphate + Glycerone phosphate => Sedoheptulose 1,7-bisphosphate. Sedoheptulose 1,7-bisphosphate <=> Glycerone phosphate + D-Erythrose 4-phosphate (R01829, EC 4.1.2.13). Catalysed by fructose-bisphosphate aldolase, class II: fbaA.
(9) From the product of step 7: D-Erythrose 4-phosphate + D-Fructose 6-phosphate <=> Sedoheptulose 7-phosphate + D-Glyceraldehyde 3-phosphate. Reaction R08575 (tal), as in step 7 of reaction sequence 1.
(10) From the product of step 8: Sedoheptulose 1,7-bisphosphate => Sedoheptulose 7-phosphate. Reaction R01845. No gene is listed for this step.
(11) Sedoheptulose 7-phosphate + D-Glyceraldehyde 3-phosphate <=> D-Ribose 5-phosphate + D-Xylulose 5-phosphate. Reaction R01641 (IDM49_06670), as in step 6 of reaction sequence 1.
(12) D-Ribose 5-phosphate <=> D-Ribulose 5-phosphate. Reaction R01056 (IDM49_05345), as in step 5 of reaction sequence 1.
(13) From the product of step 11: D-Xylulose 5-phosphate <=> D-Ribulose 5-phosphate. Reaction R01529 (rpe), as in step 4 of reaction sequence 1.
(14) D-Ribulose 5-phosphate => D-Ribulose 1,5-bisphosphate. Reaction R01523. No gene is listed for this step.

[Further reactions]
  Acetyl-CoA => Malonyl-CoA. ATP + Acetyl-CoA + HCO3- <=> ADP + Orthophosphate + Malonyl-CoA (R00742, EC 6.4.1.2). Catalysed by acetyl-CoA/propionyl-CoA/long-chain acyl-CoA carboxylase, biotin carboxylase, biotin carboxyl carrier protein: IDM49_08690, IDM49_10795.
  Propanoyl-CoA => (S)-Methylmalonyl-CoA. ATP + Propanoyl-CoA + HCO3- <=> ADP + Orthophosphate + (S)-Methylmalonyl-CoA (R01859, EC 6.4.1.3). Catalysed by acetyl-CoA/propionyl-CoA/long-chain acyl-CoA carboxylase, biotin carboxylase, biotin carboxyl carrier protein: IDM49_08690, IDM49_10795; propionyl-CoA/long-chain acyl-CoA carboxylase carboxyl transferase subunit: IDM49_08660.
  Pyruvate => Oxaloacetate. ATP + Pyruvate + HCO3- <=> ADP + Orthophosphate + Oxaloacetate (R00344, EC 6.4.1.1). Catalysed by pyruvate carboxylase: IDM49_07645.
  Hydrogen peroxide => Oxygen. 2 Hydrogen peroxide <=> Oxygen + 2 H2O (R00009, EC 1.11.1.6). Catalysed by catalase: IDM49_02830.
  Glycine => L-Serine. 5,10-Methylenetetrahydrofolate + Glycine + H2O <=> Tetrahydrofolate + L-Serine (R00945, EC 2.1.2.1). Catalysed by glycine hydroxymethyltransferase: IDM49_09235.
  Acetate => Acetyl-CoA. ATP + Acetate + CoA <=> AMP + Diphosphate + Acetyl-CoA (R00235, EC 6.2.1.1). Catalysed by acetyl-CoA synthetase: acs (IDM49_02480).
  Formate + Tetrahydrofolate => 10-Formyltetrahydrofolate. Tetrahydrofolate + Formate + ATP <=> ADP + Orthophosphate + 10-Formyltetrahydrofolate (R00943, EC 6.3.4.3). Catalysed by formate--tetrahydrofolate ligase: IDM49_06760.
  10-Formyltetrahydrofolate => 5,10-Methenyltetrahydrofolate. 5,10-Methenyltetrahydrofolate + H2O <=> 10-Formyltetrahydrofolate + H+ (R01655, EC 3.5.4.9). Catalysed by methylenetetrahydrofolate dehydrogenase (NADP+) / methenyltetrahydrofolate cyclohydrolase: IDM49_09230.
  5,10-Methenyltetrahydrofolate => 5,10-Methylenetetrahydrofolate. 5,10-Methylenetetrahydrofolate + NADP+ <=> 5,10-Methenyltetrahydrofolate + NADPH (R01220, EC 1.5.1.5). Catalysed by methylenetetrahydrofolate dehydrogenase (NADP+) / methenyltetrahydrofolate cyclohydrolase: IDM49_09230.
  D-Ribose 5-phosphate <=> 5-Phospho-alpha-D-ribose 1-diphosphate. ATP + D-Ribose 5-phosphate <=> AMP + 5-Phospho-alpha-D-ribose 1-diphosphate (R01049, EC 2.7.6.1). Catalysed by ribose-phosphate pyrophosphokinase: IDM49_08900.
  (Z)-But-2-ene-1,2,3-tricarboxylate <=> (2S,3R)-3-Hydroxybutane-1,2,3-tricarboxylate. (2S,3R)-3-Hydroxybutane-1,2,3-tricarboxylate <=> (Z)-But-2-ene-1,2,3-tricarboxylate + H2O (R04425, EC 4.2.1.99). Catalysed by aconitate hydratase A / 2-methylisocitrate dehydratase: acnA.
  Pyruvate => Acetyl-CoA. Pyruvate + CoA + NAD+ <=> Acetyl-CoA + CO2 + NADH + H+ (R00209, EC 1.2.1.104). Catalysed by pyruvate dehydrogenase E1 component: aceE (IDM49_05200); dihydrolipoyl dehydrogenase: lpdA; pyruvate dehydrogenase E2 component (dihydrolipoyllysine-residue acetyltransferase): sucB (IDM49_07380).
  2-Oxoglutarate => Succinyl-CoA. 2-Oxoglutarate + CoA + NAD+ <=> Succinyl-CoA + CO2 + NADH + H+ (R08549, EC 1.2.1.105). Catalysed by dihydrolipoyl dehydrogenase: lpdA; multifunctional 2-oxoglutarate metabolism enzyme: IDM49_04505.
  alpha-D-Glucose 6-phosphate <=> beta-D-Fructose 6-phosphate (R02740, EC 5.3.1.9). Catalysed by glucose-6-phosphate isomerase: pgi.
  L-Serine => Ammonia + Pyruvate. L-Serine <=> Pyruvate + Ammonia (R00220, EC 4.3.1.17, 4.3.1.19). Catalysed by L-serine dehydratase: IDM49_03180, IDM49_04210; threonine dehydratase: IDM49_09080.
  Ammonia => Carbamoyl phosphate. ATP + Ammonia + HCO3- <=> ADP + Carbamoyl phosphate + H2O (R00150, EC 2.7.2.2). Catalysed by carbamate kinase: arcC (IDM49_08490).
  D-Gluconic acid => 6-Phospho-D-gluconate. ATP + D-Gluconic acid <=> ADP + 6-Phospho-D-gluconate (R01737, EC 2.7.1.12). Catalysed by gluconokinase: IDM49_00455.
  Formaldehyde => Formate. Formaldehyde + NAD+ + H2O <=> Formate + NADH + H+ (R00604, EC 1.2.1.46). Catalysed by glutathione-independent formaldehyde dehydrogenase: IDM49_02230, IDM49_11535.

Name of this pathway: Carbon metabolism - Rothia terrae
KEGG pathway rter01200
Class: Pathway map

Carbon metabolism is the most basic aspect of life. This map presents an overall view of central carbon metabolism, where the number of carbons is shown for each compound denoted by a circle, excluding a cofactor (CoA, CoM, THF, or THMPT) that is replaced by an asterisk. The map contains carbon utilization pathways of glycolysis (map00010), pentose phosphate pathway (map00030), and citrate cycle (map00020), and six known carbon fixation pathways (map00710 and map00720) as well as some pathways of methane metabolism (map00680). The six carbon fixation pathways are: (1) reductive pentose phosphate cycle (Calvin cycle) in plants and cyanobacteria that perform oxygenic photosynthesis, (2) reductive citrate cycle in photosynthetic green sulfur bacteria and some chemolithoautotrophs, (3) 3-hydroxypropionate bi-cycle in photosynthetic green nonsulfur bacteria, two variants of 4-hydroxybutyrate pathways in Crenarchaeota called (4) hydroxypropionate-hydroxybutyrate cycle and (5) dicarboxylate-hydroxybutyrate cycle, and (6) reductive acetyl-CoA pathway in methanogenic bacteria.

[Modules complete in this genome]
  Serine biosynthesis, glycerate-3P => serine (M00020)
  Cysteine biosynthesis, serine => cysteine (M00021)
  Citrate cycle, first carbon oxidation, oxaloacetate => 2-oxoglutarate (M00010)
  Citrate cycle, second carbon oxidation, 2-oxoglutarate => oxaloacetate (M00011)
  Glycolysis, core module involving three-carbon compounds (M00002)
  Pentose phosphate pathway (Pentose phosphate cycle) (M00004)
  PRPP biosynthesis, ribose-5P => PRPP (M00005)
  Pentose phosphate pathway, oxidative phase, glucose-6P => ribulose-5P (M00006)
  Glycolysis (Embden-Meyerhof pathway), glucose => pyruvate (M00001)
  Pentose phosphate pathway, non-oxidative phase, fructose-6P => ribose-5P (M00007)
  Citrate cycle (TCA cycle, Krebs cycle) (M00009)
  Glycine cleavage system (M00621)
  Phosphate acetyltransferase-acetate kinase pathway, acetyl-CoA => acetate (M00579)
  Pyruvate oxidation, pyruvate => acetyl-CoA (M00307)
